SRR9206026.asm1 (Gibbons-Lab/2021_microbiome_course_data): Pentose phosphate pathway
Organism: an organism or community that the file does not name
15 reactions and 17 genes.
The model file names no subsystems; reactions are grouped by the subsystem or pathway that their identifiers have in BiGG, VMH, KEGG or MetaCyc, so a group may be only a fragment of its pathway.

1. Glucose 6-phosphate dehydrogenase (G6PDH2r), EC 1.1.1.363, 1.1.1.49
   D-Glucose 6-phosphate + Nicotinamide adenine dinucleotide phosphate ⇌ 6-phospho-D-glucono-1,5-lactone + H+ + Nicotinamide adenine dinucleotide phosphate - reduced  (cytosol)
   Genes: k141_89_87

2. 6-phosphogluconolactonase (PGL), EC 3.1.1.31
   6-phospho-D-glucono-1,5-lactone + H2O → 6-Phospho-D-gluconate + H+  (cytosol)
   Genes: k141_89_87 or k141_89_88 or k141_97_93

3. 6-phosphogluconate dehydratase (EDD), EC 4.2.1.12
   6-Phospho-D-gluconate → 2-Dehydro-3-deoxy-D-gluconate 6-phosphate + H2O  (cytosol)
   Genes: k141_16_103

4. 2-dehydro-3-deoxy-phosphogluconate aldolase (EDA), EC 4.1.2.14, 4.1.2.55
   2-Dehydro-3-deoxy-D-gluconate 6-phosphate → Glyceraldehyde 3-phosphate + Pyruvate  (cytosol)
   Genes: k141_125_260

5. Transaldolase (TALA), EC 2.2.1.2
   Glyceraldehyde 3-phosphate + Sedoheptulose 7-phosphate ⇌ D-Erythrose 4-phosphate + D-Fructose 6-phosphate  (cytosol)
   Genes: k141_94_120

6. Sedoheptulose 1,7-bisphosphate D-glyceraldehyde-3-phosphate-lyase (FBA3), EC 4.1.2.13
   Sedoheptulose 1,7-bisphosphate ⇌ Dihydroxyacetone phosphate + D-Erythrose 4-phosphate  (cytosol)
   Genes: k141_94_60

7. Transketolase (TKT2), EC 2.2.1.1
   D-Erythrose 4-phosphate + D-Xylulose 5-phosphate ⇌ D-Fructose 6-phosphate + Glyceraldehyde 3-phosphate  (cytosol)
   Genes: k141_102_91

8. Transketolase (TKT1), EC 2.2.1.1
   Alpha-D-Ribose 5-phosphate + D-Xylulose 5-phosphate ⇌ Glyceraldehyde 3-phosphate + Sedoheptulose 7-phosphate  (cytosol)
   Genes: k141_102_91

9. Phosphofructokinase (s7p) (PFK_3), EC 2.7.1.11
   ATP + Sedoheptulose 7-phosphate → ADP + H+ + Sedoheptulose 1,7-bisphosphate  (cytosol)
   Genes: k141_16_119 or k141_23_212 or k141_42_123

10. Sedoheptulose-bisphosphatase (SBP), EC 3.1.3.11, 3.1.3.37
   H2O + Sedoheptulose 1,7-bisphosphate → Phosphate + Sedoheptulose 7-phosphate  (cytosol)
   Genes: k141_89_79

11. Phosphogluconate dehydrogenase (GND), EC 1.1.1.351, 1.1.1.44
   6-Phospho-D-gluconate + Nicotinamide adenine dinucleotide phosphate → CO2 + Nicotinamide adenine dinucleotide phosphate - reduced + D-Ribulose 5-phosphate  (cytosol)
   Genes: k141_89_86

12. Ribulose 5-phosphate 3-epimerase (RPE), EC 5.1.3.1
   D-Ribulose 5-phosphate ⇌ D-Xylulose 5-phosphate  (cytosol)
   Genes: k141_118_96

13. Ribose-5-phosphate isomerase (RPI), EC 5.3.1.6
   Alpha-D-Ribose 5-phosphate ⇌ D-Ribulose 5-phosphate  (cytosol)
   Genes: k141_102_92 or k141_16_159

14. Glucose 6 phosphate isomerase (G6PI), EC 5.1.3.15, 5.3.1.9
   D-Glucose 6-phosphate ⇌ Beta D glucose 6 phosphate  (cytosol)
   Genes: k141_23_55

15. Beta-D-Glucose-6-phosphate NADP+ 1-oxoreductase (G6PBDH), EC 1.1.1.363, 1.1.1.49
   Beta D glucose 6 phosphate + Nicotinamide adenine dinucleotide phosphate → 6-phospho-D-glucono-1,5-lactone + H+ + Nicotinamide adenine dinucleotide phosphate - reduced  (cytosol)
   Genes: k141_89_87